Starch and sucrose metabolism in Escherichia coli 2875150
Subsystem of AGORA2 Escherichia coli 2875150, a genome-scale metabolic model of Escherichia coli 2875150, version 2.01. It holds 27 reactions and 34 genes.

reaction | equation | compartment | EC | gene rule | PMID
BGLA: 1,4-beta-D-Glucan glucohydrolase | cellobiose + Water → 2 D-glucose | cytosol | 3.2.1.21 | WP_001405416.1 | -
MADGBG: beta-glucosidase (methyl-alpha-D-glucoside) | Water + alpha-Methyl-D-glucoside ⇌ D-glucose + methanol | cytosol | 3.2.1.21 | WP_001405416.1 | -
MBDGBG: beta-glucosidase | Water + beta-Methylglucoside ⇌ D-glucose + methanol | cytosol | 3.2.1.21 | WP_001405416.1 | -
MLTP4: Maltose phosphorylase | Maltose + hydrogenphosphate ⇌ beta D-Glucose 1-phosphate + D-glucose | cytosol | 2.4.1.8 | EC2875150_RS15315 and EC2875150_RS15315 | -
TREGLUDR2: alpha,alpha-Trehalose:orthophosphate beta-D-glucosyltransferase | hydrogenphosphate + Trehalose ⇌ beta D-Glucose 1-phosphate + D-glucose | cytosol | 2.4.1.64 | EC2875150_RS15315 and EC2875150_RS15315 | -
S1FBFRCTSLT: Sucrose:sucrose 1F-beta-D-fructosyltransferase | 2 Sucrose ⇌ 1F-beta-D-Fructosylsucrose + D-glucose | cytosol | - | WP_001297200.1 or EC2875150_RS17625 | -
CELLBK: beta-glucoside kinase, cellobiose kinase | ATP + cellobiose → 6-Phospho-beta-D-glucosyl-(1,4)-D-glucose + ADP + proton | cytosol | - | WP_001404995.1 or EC2875150_RS16815 | -
FFSD: beta-fructofuranosidase | Water + Sucrose 6-phosphate → D-Fructose + D-Glucose 6-phosphate | cytosol | 3.2.1.26 | EC2875150_RS07520 or EC2875150_RS07510 | -
TRE6PS: alpha,alpha-trehalose-phosphate synthase (UDP-forming) | D-Glucose 6-phosphate + UDPglucose → proton + alpha,alpha-Trehalose 6-phosphate + UDP | cytosol | 2.4.1.15 | EC2875150_RS12425 | -
TRE6PH: trehalose-6-phosphate hydrolase | Water + alpha,alpha-Trehalose 6-phosphate → D-Glucose 6-phosphate + D-glucose | cytosol | 3.2.1.93 | EC2875150_RS01100 | -
TRE6PP: trehalose-phosphatase | Water + alpha,alpha-Trehalose 6-phosphate → hydrogenphosphate + Trehalose | cytosol | 3.1.3.12 | EC2875150_RS12420 | -
MTI: maltose trehalose isomerase | Trehalose ⇌ Maltose | cytosol | 5.4.99.16 | EC2875150_RS07785 or WP_001400970.1 | -
AMALT1: Amylomaltase (maltotriose) | Maltose + maltotriose → D-glucose + Maltotetraose | cytosol | 2.4.1.25 | EC2875150_RS05225 | -
AMALT2: Amylomaltase (maltotetraose) | Maltose + Maltotetraose → D-glucose + maltopentaose | cytosol | 2.4.1.25 | EC2875150_RS05225 | -
AMALT3: Amylomaltase (maltopentaose) | Maltose + maltopentaose → D-glucose + Maltohexaose | cytosol | 2.4.1.25 | EC2875150_RS05225 | -
AMALT4: Amylomaltase (maltohexaose) | Maltose + Maltohexaose → D-glucose + maltoheptaose | cytosol | 2.4.1.25 | EC2875150_RS05225 | -
MLTP3: Maltodextrin phosphorylase (maltoheptaose) | maltoheptaose + hydrogenphosphate ⇌ D-Glucose 1-phosphate + Maltohexaose | cytosol | 2.4.1.1 | EC2875150_RS05220 | -
G16BPS: 3 phospho D glyceroyl phosphate alpha D glucose 1 phosphate 6 phosphotransferase | 3-Phospho-D-glyceroyl phosphate + D-Glucose 1-phosphate ⇌ 3-Phospho-D-glycerate + Alpha-D-Glucose 1,6-bisphosphate | cytosol | - | EC2875150_RS02760 | -
MLTP1: Maltodextrin phosphorylase (maltopentaose) | maltopentaose + hydrogenphosphate ⇌ D-Glucose 1-phosphate + Maltotetraose | cytosol | 2.4.1.1 | EC2875150_RS05220 | -
MLTP2: Maltodextrin phosphorylase (maltohexaose) | Maltohexaose + hydrogenphosphate ⇌ D-Glucose 1-phosphate + maltopentaose | cytosol | 2.4.1.1 | EC2875150_RS05220 | -
MALT: Alpha-Glucosidase | Water + Maltose → 2 D-glucose | cytosol | 3.2.1.20 | (WP_001406347.1 or EC2875150_RS04015 or WP_001405963.1 or WP_001313395.1) or EC2875150_RS20445 | -
MALTATr: maltose O-acetyltransferase | Acetyl-CoA + Maltose ⇌ Acetyl-maltose + Coenzyme A | cytosol | 2.3.1.79 | WP_000102564.1 or EC2875150_RS20150 | -
TREH: Alpha, Alpha-Trehalase | Water + Trehalose → 2 D-glucose | cytosol | 3.2.1.28 | (WP_000841714.1 or EC2875150_RS16135) or EC2875150_RS04765 or (WP_001405243.1 or EC2875150_RS13870) | -
GLCS1: glycogen synthase (ADPGlc) | ADP alpha-D-glucoside(2-) → ADP + Glycogen + proton | cytosol | 2.4.1.21 | EC2875150_RS05150 | -
GLCP: glycogen phosphorylase | Glycogen + hydrogenphosphate → D-Glucose 1-phosphate | cytosol | - | EC2875150_RS05220 or (EC2875150_RS05155 or WP_000081903.1 or WP_001406098.1) | -
MALT6PH: maltose-6-phosphate hydrolase | Water + Maltose 6-phosphate → D-Glucose 6-phosphate + D-glucose | cytosol | 3.2.1.122 | EC2875150_RS03880 | -
UDPGP: UDPglucose Pyrophosphohydrolase | Water + UDPglucose → D-Glucose 1-phosphate + 2 proton + UMP | cytosol | 3.6.1.45, 3.6.1.8, 3.6.1.9 | EC2875150_RS20045 | -